S81_minglc_871_04-11-2021 (andreas-wagner-uzh/community-assembly-2022): Folate biosynthesis
Organism: an organism or community that the file does not name
10 reactions.
The model file names no subsystems; reactions are grouped by the subsystem or pathway that their identifiers have in BiGG, VMH, KEGG or MetaCyc, so a group may be only a fragment of its pathway.

1. 6-Lactoyl-5,6,7,8-tetrahydropterin:NADP+ 2'-oxidoreductase (R04285)
   NADPH + H+ + 6-Pyruvoyltetrahydropterin => NADP + 6-Lactoyl-5,6,7,8-tetrahydropterin  (cytosol)

2. Tetrahydrobiopterin:NADP+ oxidoreductase (R01813)
   NADPH + H+ + 6-Lactoyl-5,6,7,8-tetrahydropterin => NADP + Tetrahydrobiopterin  (cytosol)

3. NADPH:6,7-dihydropteridine oxidoreductase (R01794)
   NADPH + H+ + Dihydrobiopterin <=> NADP + Tetrahydrobiopterin  (cytosol)

4. GTP 7,8-8,9-dihydrolase (R00428)
   H2O + GTP => Formamidopyrimidine nucleoside triphosphate  (cytosol)

5. Formamidopyrimidine nucleoside triphosphate 7,8-8,9-dihydrolase (R05046)
   H2O + Formamidopyrimidine nucleoside triphosphate => for + 2,5-Diaminopyrimidine nucleoside triphosphate  (cytosol)

6. GTP 7,8-8,9-dihydrolase (R05048)
   2,5-Diaminopyrimidine nucleoside triphosphate => 2,5-Diamino-6-(5'-triphosphoryl-3',4'-trihydroxy-2'-oxopentyl)- amino-4-oxopyrimidine  (cytosol)

7. 2-Amino-4-hydroxy-6-(erythro-1,2,3-trihydroxypropyl) (R04639)
   2,5-Diamino-6-(5'-triphosphoryl-3',4'-trihydroxy-2'-oxopentyl)- amino-4-oxopyrimidine => H2O + ahdt  (cytosol)

8. 2-Amino-4-hydroxy-6-(erythro-1,2,3-trihydroxypropyl) (R04620)
   3 H2O + ahdt => 3 Phosphate + dhnpt  (cytosol)

9. 2-Amino-4-hydroxy-6-(D-erythro-1,2,3-trihydroxypropyl)-7,8- (R03504)
   dhnpt => gcald + 6-hydroxymethyl dihydropterin  (cytosol)

10. 2-Amino-4-hydroxy-6-hydroxymethyl-7,8-dihydropteridine:4- (R03066)
   4abz + 6-hydroxymethyl dihydropterin => H2O + dhpt  (cytosol)